One subsystem of Bradyrhizobium_sp__Leaf396_SEED_model (roschlec/phdproject), a genome-scale metabolic model of Bradyrhizobium sp. Leaf396: 43 reactions and 52 genes.
The model file names no subsystems; reactions are grouped by the subsystem or pathway that their identifiers have in BiGG, VMH, KEGG or MetaCyc, so a group may be only a fragment of its pathway.

1. ATP:CMP phosphotransferase, EC 2.7.4.14, 2.7.4.25
   ATP + CMP + H+ <-> ADP + CDP  (cytosol_0)
   Genes: fig|1736363.4.peg.6464

2. 2'-Deoxycytidine diphosphate:oxidized-thioredoxin 2'-oxidoreductase, EC 1.17.4.1
   CDP + trdrd -> H2O + dCDP + trdox  (cytosol_0)
   Genes: fig|1736363.4.peg.2505 or fig|1736363.4.peg.2504

3. ATP dCDP phosphotransferase, EC 2.7.4.6
   ATP + dCDP <-> ADP + dCTP  (cytosol_0)
   Genes: fig|1736363.4.peg.105

4. dCTP aminohydrolase, EC 3.5.4.13
   H2O + H+ + dCTP -> NH3 + dUTP  (cytosol_0)
   Genes: fig|1736363.4.peg.5242

5. ATP dUDP phosphotransferase, EC 2.7.4.6
   ATP + dUDP <-> ADP + dUTP  (cytosol_0)
   Genes: fig|1736363.4.peg.105

6. dUTP nucleotidohydrolase, EC 3.6.1.19, 3.6.1.23
   H2O + dUTP -> PPi + 2 H+ + dUMP  (cytosol_0)
   Genes: fig|1736363.4.peg.537 or fig|1736363.4.peg.6439

7. ATP dUMP phosphotransferase, EC 2.7.4.4, 2.7.4.9
   ATP + H+ + dUMP <-> ADP + dUDP  (cytosol_0)
   Genes: fig|1736363.4.peg.1656

8. 2 Deoxyuridine 5 monophosphate phosphohydrolase, EC 3.1.3.5
   H2O + dUMP -> Phosphate + Deoxyuridine  (cytosol_0)
   Genes: (fig|1736363.4.peg.1091 or fig|1736363.4.peg.4667) or fig|1736363.4.peg.4832

9. 5,10-Methylenetetrahydrofolate:dUMP C-methyltransferase, EC 2.1.1.45
   5-10-Methylenetetrahydrofolate + dUMP -> dTMP + Dihydrofolate  (cytosol_0)
   Genes: fig|1736363.4.peg.3057

10. Thymidylate 5'-phosphohydrolase, EC 3.1.3.35, 3.1.3.5
   H2O + dTMP -> Phosphate + Thymidine  (cytosol_0)
   Genes: fig|1736363.4.peg.4667 or fig|1736363.4.peg.1091

11. thymidine phosphate deoxy alpha D ribosyltransferase, EC 2.4.2.2, 2.4.2.4
   Phosphate + Thymidine <-> Thymine + deoxyribose-1-phosphate  (cytosol_0)
   Genes: fig|1736363.4.peg.5877 or fig|1736363.4.peg.2440

12. ATP:dTMP phosphotransferase, EC 2.7.4.12, 2.7.4.13, 2.7.4.9
   ATP + H+ + dTMP <-> ADP + dTDP  (cytosol_0)
   Genes: fig|1736363.4.peg.506 or fig|1736363.4.peg.3505

13. ATP dTDP phosphotransferase, EC 2.7.4.6
   ATP + dTDP <-> ADP + TTP  (cytosol_0)
   Genes: fig|1736363.4.peg.105

14. ATP dCMP phosphotransferase, EC 2.7.4.14, 2.7.4.25
   ATP + H+ + dCMP <-> ADP + dCDP  (cytosol_0)
   Genes: fig|1736363.4.peg.6464

15. NADPH oxidized thioredoxin oxidoreductase, EC 1.6.4.5, 1.8.1.9
   NADPH + H+ + trdox <-> NADP + trdrd  (cytosol_0)
   Genes: fig|1736363.4.peg.4634 or fig|1736363.4.peg.3167 or fig|1736363.4.peg.4048 or fig|1736363.4.peg.1636 or fig|1736363.4.peg.5066 or fig|1736363.4.peg.5659 or fig|1736363.4.peg.2443

16. 2 Deoxyuridine 5 diphosphate oxidized thioredoxin 2 oxidoreductase, EC 1.17.4.1
   UDP + trdrd -> H2O + dUDP + trdox  (cytosol_0)
   Genes: fig|1736363.4.peg.2505 or fig|1736363.4.peg.2504

17. ATP CDP phosphotransferase, EC 2.7.4.6
   ATP + CDP <-> ADP + CTP  (cytosol_0)
   Genes: fig|1736363.4.peg.105

18. UTP:ammonia ligase(ADP-forming), EC 6.3.4.2
   ATP + NH3 + UTP <-> ADP + Phosphate + CTP + 2 H+  (cytosol_0)
   Genes: fig|1736363.4.peg.6762 or fig|1736363.4.peg.6251

19. CTP aminohydrolase, EC 3.5.4.13
   H2O + CTP + H+ -> NH3 + UTP  (cytosol_0)
   Genes: fig|1736363.4.peg.5242

20. UTP L glutamine amido ligase ADP forming, EC 6.3.4.2
   H2O + ATP + L-Glutamine + UTP -> ADP + Phosphate + L-Glutamate + CTP + 2 H+  (cytosol_0)
   Genes: fig|1736363.4.peg.6762 or fig|1736363.4.peg.6251

21. ATP UDP phosphotransferase, EC 2.7.4.6
   ATP + UDP <-> ADP + UTP  (cytosol_0)
   Genes: fig|1736363.4.peg.105

22. 2'-Deoxycytidine 5'-monophosphate phosphohydrolase, EC 3.1.3.-, 3.1.3.5
   H2O + dCMP -> Phosphate + Deoxycytidine  (cytosol_0)
   Genes: fig|1736363.4.peg.4667 or fig|1736363.4.peg.1091

23. Deoxycytidine aminohydrolase, EC 3.5.4.14, 3.5.4.5
   H2O + H+ + Deoxycytidine -> NH3 + Deoxyuridine  (cytosol_0)
   Genes: fig|1736363.4.peg.6276

24. Cytosine aminohydrolase, EC 3.5.4.1
   H2O + H+ + Cytosine -> NH3 + Uracil  (cytosol_0)
   Genes: fig|1736363.4.peg.926 or fig|1736363.4.peg.6778

25. uracil hydro lyase adding D ribose 5 phosphatepseudouridine 5 phosphate forming, EC 3.2.-.-, 4.2.1.70
   Uracil + ribose-5-phosphate -> H2O + Pseudouridine 5'-phosphate  (cytosol_0)
   Genes: (fig|1736363.4.peg.564 and (fig|1736363.4.peg.2265 or fig|1736363.4.peg.5175)) or unknown genes and fig|1736363.4.peg.5031 and unknown gene and (fig|1736363.4.peg.6196 or fig|1736363.4.peg.6837) and unknown gene)

26. UMP diphosphate phospho alpha D ribosyltransferase, EC 2.4.2.9
   Uracil + PRPP -> PPi + H+ + UMP  (cytosol_0)
   Genes: (fig|1736363.4.peg.2816 or fig|1736363.4.peg.3500) and unknown gene

27. Uridine 5'-monophosphate phosphohydrolase, EC 3.1.3.5
   H2O + UMP -> Phosphate + Uridine  (cytosol_0)
   Genes: fig|1736363.4.peg.1091 or fig|1736363.4.peg.4667

28. Uridine phosphate alpha D ribosyltransferase, EC 2.4.2.2, 2.4.2.3
   Phosphate + Uridine <-> Uracil + Ribose 1-phosphate  (cytosol_0)
   Genes: fig|1736363.4.peg.5633

29. ATP UMP phosphotransferase, EC 2.7.4.14, 2.7.4.22, 2.7.4.4
   ATP + H+ + UMP <-> ADP + UDP  (cytosol_0)
   Genes: fig|1736363.4.peg.6853 or fig|1736363.4.peg.1656

30. Orotidine 5 phosphate diphosphate phospho alpha D ribosyl transferase, EC 2.4.2.10
   PRPP + Orotate -> PPi + H+ + Orotidylic acid  (cytosol_0)
   Genes: fig|1736363.4.peg.5200 or fig|1736363.4.peg.56

31. orotidine 5 phosphate carboxy lyase UMP forming, EC 4.1.1.23
   H+ + Orotidylic acid -> CO2 + UMP  (cytosol_0)
   Genes: fig|1736363.4.peg.6413

32. (S)-Dihydroorotate amidohydrolase, EC 3.5.2.3
   H2O + S-Dihydroorotate <-> H+ + N-Carbamoyl-L-aspartate  (cytosol_0)
   Genes: (fig|1736363.4.peg.1195 or fig|1736363.4.peg.6530) or fig|1736363.4.peg.3796

33. Cytidine-5'-monophosphate phosphohydrolase, EC 3.1.3.5, 3.1.3.91
   H2O + CMP -> Phosphate + Cytidine  (cytosol_0)
   Genes: fig|1736363.4.peg.4667 or fig|1736363.4.peg.1091

34. ITP:cytidine 5'-phosphotransferase, EC 2.7.1.48
   ITP + Cytidine <-> CMP + H+ + IDP  (cytosol_0)
   Genes: fig|1736363.4.peg.6464

35. Cytidine aminohydrolase, EC 3.5.4.5
   H2O + H+ + Cytidine -> NH3 + Uridine  (cytosol_0)
   Genes: fig|1736363.4.peg.6276

36. 5-Methylcytosine aminohydrolase, EC 3.5.4.1
   H2O + H+ + 5-Methylcytosine -> NH3 + Thymine  (cytosol_0)
   Genes: fig|1736363.4.peg.926 or fig|1736363.4.peg.6778

37. P1 P4 bis5 uridyl tetraphosphate uridylohydrolase, EC 3.6.1.17
   H2O + UppppU -> UTP + H+ + UMP  (cytosol_0)
   Genes: fig|1736363.4.peg.6495

38. hydrogen carbonate L glutamine amido ligase ADP forming carbamate phosphorylating, EC 6.3.5.5
   H2O + 2 ATP + L-Glutamine + H2CO3 -> 2 ADP + Phosphate + L-Glutamate + 2 H+ + Carbamoylphosphate  (cytosol_0)
   Genes: fig|1736363.4.peg.5063 and fig|1736363.4.peg.5059

39. Carbamoyl-phosphate:L-aspartate carbamoyltransferase, EC 2.1.3.2
   L-Aspartate + Carbamoylphosphate -> Phosphate + H+ + N-Carbamoyl-L-aspartate  (cytosol_0)
   Genes: fig|1736363.4.peg.6531

40. 5,6-Dihydrouracil amidohydrolase, EC 3.5.2.2
   H2O + Hydrouracil -> H+ + 3-Ureidopropanoate  (cytosol_0)
   Genes: fig|1736363.4.peg.6832 or fig|1736363.4.peg.2036 or fig|1736363.4.peg.5404

41. N-Carbamoyl-beta-alanine amidohydrolase, EC 3.5.1.6
   H2O + 2 H+ + 3-Ureidopropanoate -> CO2 + NH3 + beta-Alanine  (cytosol_0)
   Genes: fig|1736363.4.peg.1601

42. 5,6-Dihydrothymine amidohydrolase, EC 3.5.2.2
   H2O + Dihydrothymine -> H+ + 3-Ureidoisobutyrate  (cytosol_0)
   Genes: fig|1736363.4.peg.5404 or fig|1736363.4.peg.2036 or fig|1736363.4.peg.6832

43. 3-Ureidoisobutyrate amidohydrolase, EC 3.5.1.6
   H2O + 2 H+ + 3-Ureidoisobutyrate -> CO2 + NH3 + 3-Aminoisobutanoate  (cytosol_0)
   Genes: fig|1736363.4.peg.1601

Genes: fig|1736363.4.peg.6464, fig|1736363.4.peg.105, fig|1736363.4.peg.1601, fig|1736363.4.peg.4667, fig|1736363.4.peg.1091, fig|1736363.4.peg.6413, fig|1736363.4.peg.926, fig|1736363.4.peg.6778, fig|1736363.4.peg.5200, fig|1736363.4.peg.56, fig|1736363.4.peg.1195, fig|1736363.4.peg.6530, fig|1736363.4.peg.3796, fig|1736363.4.peg.5877, fig|1736363.4.peg.2440, fig|1736363.4.peg.564, fig|1736363.4.peg.2265, fig|1736363.4.peg.5175, fig|1736363.4.peg.5031, fig|1736363.4.peg.6196, fig|1736363.4.peg.6837, fig|1736363.4.peg.2816, fig|1736363.4.peg.3500, fig|1736363.4.peg.6762, fig|1736363.4.peg.6251, fig|1736363.4.peg.6531, fig|1736363.4.peg.6495, fig|1736363.4.peg.5242, fig|1736363.4.peg.5063, fig|1736363.4.peg.5059, fig|1736363.4.peg.5633, fig|1736363.4.peg.1656, fig|1736363.4.peg.6276, fig|1736363.4.peg.6832, fig|1736363.4.peg.2036, fig|1736363.4.peg.5404, fig|1736363.4.peg.2505, fig|1736363.4.peg.2504, fig|1736363.4.peg.4832, fig|1736363.4.peg.6853, fig|1736363.4.peg.537, fig|1736363.4.peg.6439, fig|1736363.4.peg.506, fig|1736363.4.peg.3505, fig|1736363.4.peg.4634, fig|1736363.4.peg.3167, fig|1736363.4.peg.4048, fig|1736363.4.peg.1636, fig|1736363.4.peg.5066, fig|1736363.4.peg.5659, fig|1736363.4.peg.2443, fig|1736363.4.peg.3057

Subsystem: Pyrimidine metabolism